AAA024D14 (celawson87/reverseEcology): genome-scale metabolic model of an organism or community that the file does not name
File AAA024D14.xml in the GitHub repository celawson87/reverseEcology.

The model has 390 reactions, 537 metabolites and 204 genes. Metabolites by compartment: cytosol 498, extracellular 39.
The model file names no subsystems; reactions are grouped by the subsystem or pathway that their identifiers have in BiGG, VMH, KEGG or MetaCyc, so a group may be only a fragment of its pathway.

Subsystems (reactions, genes):
- Reactions with no subsystem: 108, 46
- Transport: 39, 32
- Purine metabolism: 25, 14
- Fatty acid elongation: 18, 3
- Pyrimidine metabolism: 17, 14
- Glycine, serine and threonine metabolism: 12, 10
- Folate biosynthesis: 11, 6
- Cysteine and methionine metabolism: 10, 7
- Arginine and proline metabolism: 9, 13
- Terpenoid backbone biosynthesis: 8, 3
- Citrate cycle (TCA cycle): 7, 6
- Phenylalanine, tyrosine and tryptophan biosynthesis: 7, 7
- Valine, leucine and isoleucine degradation: 7, 4
- Valine, leucine and isoleucine biosynthesis: 7, 5
- Alanine, aspartate and glutamate metabolism: 6, 5
- Lysine biosynthesis: 5, 5
- Pantothenate and CoA biosynthesis: 5, 4
- Glycolysis / Gluconeogenesis: 5, 11
- Fatty Acid Degradation: 4, 3
- Glycerophospholipid metabolism: 4, 2
- Peptidoglycan biosynthesis: 4, 3
- Nicotinate and nicotinamide metabolism: 4, 5
- Starch and sucrose metabolism: 4, 4
- Ubiquinone and other terpenoid-quinone biosynthesis: 4, 4
- Carotenoid biosynthesis: 3, 1
- Amino sugar and nucleotide sugar metabolism: 3, 3
- Propanoate metabolism: 3, 1
- Pentose phosphate pathway: 3, 2
- Porphyrin and chlorophyll metabolism: 3, 3
- Fructose and mannose metabolism: 3, 3
- Pentose and glucuronate interconversions: 2, 2
- Phenylalanine metabolism: 2, 2
- Streptomycin biosynthesis: 2, 2
- Histidine metabolism: 2, 6
- D-Glutamine and D-glutamate metabolism: 2, 2
- Methane metabolism: 2, 2
- Inositol phosphate metabolism: 2, 1
- beta-Alanine metabolism: 2, 2
- Glycerolipid metabolism: 2, 7
- One carbon pool by folate: 2, 1
- Glutathione metabolism: 2, 3
- Tryptophan metabolism: 2, 2
- Lipopolysaccharide biosynthesis: 1, 1
- superpathway of chorismate metabolism: 1, 1
- Vitamin B6 metabolism: 1, 1
- ophiobolin F biosynthesis: 1, 1
- Tyrosine metabolism: 1, 1
- ATP biosynthesis: 1, 5
- sedoheptulose bisphosphate bypass: 1, 1
- Galactose metabolism: 1, 1
- Cyanoamino acid metabolism: 1, 1
- Carbon fixation in photosynthetic organisms: 1, 1
- superpathway of histidine, purine, and pyrimidine biosynthesis: 1, 2
- Biotin metabolism: 1, 1
- Thiamine metabolism: 1, 1
- aerobic respiration I (cytochrome c): 1, 2
- enterobacterial common antigen biosynthesis: 1, 2
- Carbon fixation pathways in prokaryotes: 1, 2
- (aminomethyl)phosphonate degradation: 1, 1
- D-Alanine metabolism: 1, 1